Glycine, serine, alanine, and threonine metabolism in Escherichia coli O157 H7 str EC4045
Subsystem of AGORA2 Escherichia coli O157 H7 str EC4045, a genome-scale metabolic model of Escherichia coli O157 H7 str EC4045, version 2.01. It holds 20 reactions and 23 genes.

1. aspartate kinase, irreversible
   L-aspartate + ATP => 4-Phospho-L-aspartate + ADP  (cytosol)
   Genes: 444448.5.2187.peg or 444448.5.2271.peg or 444448.5.2670.peg

2. aspartate-semialdehyde dehydrogenase, EC 1.2.1.11
   L-Aspartate 4-semialdehyde + NADP+ + phosphate <=> 4-Phospho-L-aspartate + H+ + NADPH  (cytosol)
   Genes: 444448.5.1561_2.peg

3. choline dehydrogenase, EC 1.1.1.-, 1.1.1.1
   Choline + NAD+ => betaine aldehyde + H+ + NADH  (cytosol)
   Genes: ECH7EC4045_RS11455

4. betaine-aldehyde dehydrogenase, EC 1.2.1.8
   betaine aldehyde + H2O + NAD+ => glycine betaine + 2 H+ + NADH  (cytosol)
   Genes: ECH7EC4045_RS11450

5. betaine-aldehyde dehydrogenase, EC 1.2.1.8
   betaine aldehyde + H2O + NADP+ => glycine betaine + 2 H+ + NADPH  (cytosol)
   Genes: ECH7EC4045_RS11450

6. homoserine dehydrogenase (NADH), EC 1.1.1.3
   L-homoserine + NAD+ <=> L-Aspartate 4-semialdehyde + H+ + NADH  (cytosol)
   Genes: 444448.5.2187_1.peg or 444448.5.2670_1.peg

7. homoserine dehydrogenase (NADPH), EC 1.1.1.3
   L-homoserine + NADP+ <=> L-Aspartate 4-semialdehyde + H+ + NADPH  (cytosol)
   Genes: 444448.5.2187.peg or 444448.5.2670.peg

8. homoserine kinase, EC 2.7.1.39
   ATP + L-homoserine => ADP + H+ + O-phosphonato-L-homoserine(2-)  (cytosol)
   Genes: 444448.5.2671_6.peg

9. Threonine Synthase, EC 4.2.3.1
   H2O + O-phosphonato-L-homoserine(2-) => phosphate + L-threonine  (cytosol)
   Genes: 444448.5.2672.peg

10. Threonine aldolase
   L-threonine => Acetaldehyde + Glycine  (cytosol)
   Genes: 444448.5.3660.peg

11. glycine-cleavage complex, EC 1.4.4.2
   Glycine + H+ + Lipoylprotein => S-Aminomethyldihydrolipoylprotein + CO2  (cytosol)
   Genes: ECH7EC4045_RS20510

12. glycine cleavage complex, EC 2.1.2.10
   S-Aminomethyldihydrolipoylprotein + 5,6,7,8-Tetrahydrofolate => Dihydrolipolprotein + 5,10-Methylenetetrahydrofolate + Ammonium  (cytosol)
   Genes: ECH7EC4045_RS20500 and ECH7EC4045_RS20505

13. glycine-cleavage complex, EC 1.8.1.4
   Dihydrolipolprotein + NAD+ => H+ + Lipoylprotein + NADH  (cytosol)
   Genes: ECH7EC4045_RS12520 or (ECH7EC4045_RS20505 and ECH7EC4045_RS20510) or (unknown gene and ECH7EC4045_RS20505 and unknown gene)

14. Glycine Hydroxymethyltransferase, Reversible, EC 2.1.2.1
   L-serine + 5,6,7,8-Tetrahydrofolate <=> Glycine + H2O + 5,10-Methylenetetrahydrofolate  (cytosol)
   Genes: 444448.5.661.peg

15. glycine C-acetyltransferase, EC 2.3.1.29
   Acetyl-CoA + Glycine <=> L-2-amino-3-oxobutanoic acid + CoA  (cytosol)
   Genes: 444448.5.1805_4.peg

16. L-threonine dehydrogenase, EC 1.1.1.103
   NAD+ + L-threonine => L-2-amino-3-oxobutanoic acid + H+ + NADH  (cytosol)
   Genes: 444448.5.1804.peg

17. L-Threonine Deaminase, EC 4.3.1.19
   L-threonine => 2-Oxobutanoate + Ammonium  (cytosol)
   Genes: 444448.5.1262_2.peg or 444448.5.2004_3.peg

18. Phosphoserine Transaminase, EC 2.6.1.52
   3-phosphonatooxypyruvate(3-) + L-glutamate => 2-Oxoglutarate + O-Phospho-L-serine  (cytosol)
   Genes: 444448.5.3697_2.peg

19. Phosphoserine Phosphatase (L-Serine), EC 3.1.3.3
   H2O + O-Phospho-L-serine => phosphate + L-serine  (cytosol)
   Genes: 444448.5.2653_4.peg

20. d_Serine deaminase, EC 4.3.1.18
   D-serine => Ammonium + Pyruvate  (cytosol)
   Genes: ECH7EC4045_RS23050

Genes: 444448.5.1561_2.peg, 444448.5.2187.peg, 444448.5.2271.peg, 444448.5.2670.peg, ECH7EC4045_RS11450, ECH7EC4045_RS11455, ECH7EC4045_RS20510, ECH7EC4045_RS20500, ECH7EC4045_RS20505, ECH7EC4045_RS12520, 444448.5.661.peg, 444448.5.1805_4.peg, 444448.5.2187_1.peg, 444448.5.2670_1.peg, 444448.5.2671_6.peg, 444448.5.3697_2.peg, 444448.5.2653_4.peg, ECH7EC4045_RS23050, 444448.5.3660.peg, 444448.5.1804.peg, 444448.5.1262_2.peg, 444448.5.2004_3.peg, 444448.5.2672.peg